Cardiolipin Biosynthesis CL(i-13:0/i-12:0/i-12:0/18:2(9Z,11Z)) (SMP0056992, PW057913)

Organism: Homo sapiens
Category: Disease

Description
Cardiolipin (CL) is an important component of the inner mitochondrial membrane where it constitutes about 20% of the total lipid composition. It is essential for the optimal function of numerous enzymes that are involved in mitochondrial energy metabolism. (Wikipedia) Cardiolipin biosynthesis occurs mainly in the mitochondria, but there also exists an alternative synthesis route for CDP-diacylglycerol that takes place in the endoplasmic reticulum. This second route may supplement this pathway. All membrane-localized enzymes are coloured dark green in the image. First, dihydroxyacetone phosphate (or glycerone phosphate) from glycolysis is used by the cytosolic enzyme glycerol-3-phosphate dehydrogenase [NAD(+)] to synthesize sn-glycerol 3-phosphate. Second, the mitochondrial outer membrane enzyme glycerol-3-phosphate acyltransferase esterifies an acyl-group to the sn-1 position of sn-glycerol 3-phosphate to form 1-acyl-sn-glycerol 3-phosphate (lysophosphatidic acid or LPA). Third, the enzyme 1-acyl-sn-glycerol-3-phosphate acyltransferase converts LPA into phosphatidic acid (PA or 1,2-diacyl-sn-glycerol 3-phosphate) by esterifying an acyl-group to the sn-2 position of the glycerol backbone. PA is then transferred to the inner mitochondrial membrane to continue cardiolipin synthesis. Fourth, magnesium-dependent phosphatidate cytidylyltransferase catalyzes the conversion of PA into CDP-diacylglycerol. Fifth, CDP-diacylglycerol--glycerol-3-phosphate 3-phosphatidyltransferase synthesizes phosphatidylglycerophosphate (PGP). Sixth, phosphatidylglycerophosphatase and protein-tyrosine phosphatase dephosphorylates PGP to form phosphatidylglycerol (PG). Last, cardiolipin synthase catalyzes the synthesis of cardiolipin by transferring a phosphatidyl group from a second CDP-diacylglycerol to PG. It requires a divalent metal cation cofactor. Newly synthesized cardiolipins undergo remodeling, a process carried out by the enzyme tafazzin. A mutated tafazzin gene disrupts this post-synthetic remodeling and causes Barth syndrome (BTHS), an X-linked human disease (PMID: 16973164). BTHS patients seem to lack acyl specificity and consequently, many potential cardiolipin species can exist (PMID: 16226238).

Reactions and transport
1. NADH + Dihydroxyacetone phosphate + Hydrogen Ion => NAD + Glycerol 3-phosphate; enzyme: Glycerol-3-phosphate dehydrogenase [NAD(+)], cytoplasmic (GPD1)
2. Isotridecanoyl-CoA + Glycerol 3-phosphate => Coenzyme A + LPA(i-13:0/0:0); enzyme: Glycerol-3-phosphate acyltransferase 1, mitochondrial (GPAM)
3. LPA(i-13:0/0:0) + Isododecanoyl-CoA => Coenzyme A + PA(i-13:0/i-12:0); enzyme: 1-acyl-sn-glycerol-3-phosphate acyltransferase epsilon (AGPAT5)
4. Cytidine triphosphate + PA(i-13:0/i-12:0) => CDP-DG(i-13:0/i-12:0) + Pyrophosphate; enzyme: Phosphatidate cytidylyltransferase 2 (CDS2); EC 2.7.7.41
5. CDP-DG(i-13:0/i-12:0) + Glycerol 3-phosphate => Cytidine monophosphate + PGP(i-13:0/i-12:0); enzyme: CDP-diacylglycerol--glycerol-3-phosphate 3-phosphatidyltransferase, mitochondrial (PGS1); EC 2.7.8.5
6. Water + PGP(i-13:0/i-12:0) => PG(i-13:0/i-12:0) + Phosphate; enzyme: Phosphatidylglycerophosphatase and protein-tyrosine phosphatase 1 (PTPMT1)
7. CDP-DG(i-12:0/18:2(9Z,11Z)) + PG(i-13:0/i-12:0) => Cytidine monophosphate + CL(i-13:0/i-12:0/i-12:0/18:2(9Z,11Z)); enzyme: Cardiolipin synthase (CRLS1)

Linked pathways
Glycolysis via Dihydroxyacetone phosphate

Proteins
Phosphatidate cytidylyltransferase 2 (CDS2, O95674); Cardiolipin synthase (CRLS1, Q9UJA2); CDP-diacylglycerol--glycerol-3-phosphate 3-phosphatidyltransferase, mitochondrial (PGS1, Q32NB8); Glycerol-3-phosphate acyltransferase 1, mitochondrial (GPAM, Q9HCL2); Glycerol-3-phosphate dehydrogenase [NAD(+)], cytoplasmic (GPD1, P21695); Phosphatidylglycerophosphatase and protein-tyrosine phosphatase 1 (PTPMT1, Q8WUK0); 1-acyl-sn-glycerol-3-phosphate acyltransferase epsilon (AGPAT5, Q9NUQ2)

Metabolites
CDP-DG(i-12:0/18:2(9Z,11Z)); CDP-DG(i-13:0/i-12:0); CL(i-13:0/i-12:0/i-12:0/18:2(9Z,11Z)); Coenzyme A; Cytidine monophosphate; Cytidine triphosphate; Dihydroxyacetone phosphate; Glycerol 3-phosphate; Hydrogen Ion; Isododecanoyl-CoA; Isotridecanoyl-CoA; LPA(i-13:0/0:0); NAD; NADH; PA(i-13:0/i-12:0); PG(i-13:0/i-12:0); PGP(i-13:0/i-12:0); Phosphate; Pyrophosphate; Water

References
PMID 16678169, PMID 21173190, PMID 22409430, PMID 18238778, PMID 16460752, PMID 24549054, PMID 7772607, PMID 14702039, PMID 17974005